EXC-STARCH-N27 in an organism or community that the file does not name
Subsystem of Rectum.out.p_ctg.gfa.seq.fa.len.circular.fa.179 (ParkinsonLab/ChickenGIT_modeling), a genome-scale metabolic model of an organism or community that the file does not name. It holds 6 reactions and 3 genes.

reaction | equation | compartment | EC | gene rule | PMID
rxn00062_c0: ATP phosphohydrolase (protein-secreting) | H2O + ATP → Phosphate + H+ + ADP | cytosol | 7.6.2.2, 3.6.3.44 | Rectum_out_p_ctg_gfa_seq_fa_len_circular_129706_128996 or Rectum_out_p_ctg_gfa_seq_fa_len_circular_1623847_1622102 | -
rxn09952_c0: alpha-amylase | Starch ⇌ Dextrin | cytosol | 3.2.1.1 | Rectum_out_p_ctg_gfa_seq_fa_len_circular_279747_278287 | -
rxn90034_c0: alpha or beta glcosidase (acting on maltotridecaose) | Maltotridecaose-e0 + 6 H2O → 6 Maltose + D-Glucose | extracellular space | 3.2.1.1 | Rectum_out_p_ctg_gfa_seq_fa_len_circular_279747_278287 | -
rxn90035_c0: alpha or beta glcosidase (acting on maltooctaose) | 3 H2O + Maltooctaose-e0 → 4 Maltose | extracellular space | 3.2.1.1 | Rectum_out_p_ctg_gfa_seq_fa_len_circular_279747_278287 | -
rxn90036_c0: alpha or beta glcosidase (acting on maltohexose) | 2 H2O + Maltohexaose-e0 → 3 Maltose | extracellular space | 3.2.1.1 | Rectum_out_p_ctg_gfa_seq_fa_len_circular_279747_278287 | -
rxn90037_c0: alpha or beta glcosidase (acting on maltoundecaose) | 5 H2O + Maltoundecaose-e0 → 5 Maltose + D-Glucose | extracellular space | 3.2.1.1 | Rectum_out_p_ctg_gfa_seq_fa_len_circular_279747_278287 | -

Genes: Rectum_out_p_ctg_gfa_seq_fa_len_circular_129706_128996, Rectum_out_p_ctg_gfa_seq_fa_len_circular_1623847_1622102, Rectum_out_p_ctg_gfa_seq_fa_len_circular_279747_278287